AGORA2 Streptococcus pneumoniae SV36: Peptide metabolism
Organism: Streptococcus pneumoniae SV36
18 reactions and 2 genes.

1. Hydrolysis of L-alanyl-L-aspartate (ALAASP1c), EC 3.4.11.23
   L-alanyl-L-aspartate + H2O ⇌ L-alanine + L-aspartate  (cytosol)
   Genes: CGSSPSV36_RS08160 or CGSSPSV36_RS04600

2. Hydrolysis of L-alanyl-L-glutamine (ALAGLN1c), EC 3.4.11.23
   L-alanyl-L-glutamine + H2O ⇌ L-alanine + L-glutamine  (cytosol)
   Genes: CGSSPSV36_RS08160 or CGSSPSV36_RS04600

3. Hydrolysis of L-alanyl-L-glutamate (ALAGLU1c), EC 3.4.11.23
   L-alanyl-L-glutamate + H2O ⇌ L-alanine + L-glutamate  (cytosol)
   Genes: CGSSPSV36_RS08160 or CGSSPSV36_RS04600

4. Hydrolysis of L-alanylglycine (ALAGLY1c), EC 3.4.11.23
   L-alanylglycine + H2O ⇌ L-alanine + Glycine  (cytosol)
   Genes: CGSSPSV36_RS08160 or CGSSPSV36_RS04600

5. Hydrolysis of L-alanyl-L-histidine (ALAHIS1c), EC 3.4.11.23
   L-alanyl-L-histidine + H2O ⇌ L-alanine + L-histidine  (cytosol)
   Genes: CGSSPSV36_RS08160 or CGSSPSV36_RS04600

6. Hydrolysis of L-alanyl-L-leucine (ALALEU1c), EC 3.4.11.23
   L-alanyl-L-leucine + H2O ⇌ L-alanine + L-leucine  (cytosol)
   Genes: CGSSPSV36_RS08160 or CGSSPSV36_RS04600

7. Hydrolysis of L-alanyl-L-threonine (ALATHR1c), EC 3.4.11.23
   L-alanyl-L-threonine + H2O ⇌ L-alanine + L-threonine  (cytosol)
   Genes: CGSSPSV36_RS08160 or CGSSPSV36_RS04600

8. Hydrolysis of L-methionyl-L-alanine (METALA1c), EC 3.4.11.23
   H2O + L-methionyl-L-alanine ⇌ L-alanine + L-methionine  (cytosol)
   Genes: CGSSPSV36_RS08160 or CGSSPSV36_RS04600

9. Hydrolysis of Glycyl-L-methionine (GLYMET1c), EC 3.4.11.23
   Glycyl-L-methionine + H2O ⇌ Glycine + L-methionine  (cytosol)
   Genes: CGSSPSV36_RS08160 or CGSSPSV36_RS04600

10. Hydrolysis of Glycyl-L-asparagine (GLYASN1c), EC 3.4.11.23
   Glycyl-L-asparagine + H2O ⇌ L-asparagine + Glycine  (cytosol)
   Genes: CGSSPSV36_RS08160 or CGSSPSV36_RS04600

11. Hydrolysis of Glycyl-L-aspartate (GLYASP1c), EC 3.4.11.23
   Glycyl-L-aspartate + H2O ⇌ L-aspartate + Glycine  (cytosol)
   Genes: CGSSPSV36_RS08160 or CGSSPSV36_RS04600

12. Hydrolysis of Glycyl-L-glutamine (GLYGLN1c), EC 3.4.11.23
   Glycyl-L-glutamine + H2O ⇌ L-glutamine + Glycine  (cytosol)
   Genes: CGSSPSV36_RS08160 or CGSSPSV36_RS04600

13. Hydrolysis of Glycyl-L-glutamate (GLYGLU1c), EC 3.4.11.23
   Glycyl-L-glutamate + H2O ⇌ L-glutamate + Glycine  (cytosol)
   Genes: CGSSPSV36_RS08160 or CGSSPSV36_RS04600

14. Hydrolysis of Glycylleucine (GLYLEUHYDROc), EC 3.4.11.2
   Glycylleucine + H2O ⇌ Glycine + L-leucine  (cytosol)
   Genes: CGSSPSV36_RS08160 or CGSSPSV36_RS04600

15. Hydrolysis of Glycylphenylalanine (GLYPHEHYc), EC 3.4.11.2
   Glycylphenylalanine + H2O ⇌ Glycine + L-phenylalanine  (cytosol)
   Genes: CGSSPSV36_RS08160 or CGSSPSV36_RS04600

16. Hydrolysis of Prolylglycine (GLYPROPRO1c), EC 3.4.13.18
   Glycylproline + H2O ⇌ Glycine + L-proline  (cytosol)
   Genes: CGSSPSV36_RS08160 or CGSSPSV36_RS04600

17. Hydrolysis of Glycyl-L-tyrosine (GLYTYR1c), EC 3.4.11.23
   Glycyl-L-tyrosine + H2O ⇌ Glycine + L-tyrosine  (cytosol)
   Genes: CGSSPSV36_RS08160 or CGSSPSV36_RS04600

18. Gly-Cys aminopeptidase (AMPTASEGC)
   Gly-Cys + H2O → L-cysteine + Glycine  (cytosol)
   Genes: CGSSPSV36_RS08160 or CGSSPSV36_RS04600